iECIAI1_1343 (SBRG/bigg_models_data): Membrane Lipid Metabolism
Organism: an organism or community that the file does not name
49 reactions and 14 genes.
The model file names no subsystems; reactions are grouped by the subsystem or pathway that their identifiers have in BiGG, VMH, KEGG or MetaCyc, so a group may be only a fragment of its pathway.

reaction | equation | compartment | EC | gene rule | PMID
ACOAD1f: acyl-CoA dehydrogenase (butanoyl-CoA) | Butanoyl-CoA + FAD <=> Crotonoyl-CoA + FADH2 | cytosol | 1.3.3.6, 1.3.8.1, 1.3.8.7 | ECIAI1_0261 | -
ECOAH1: _3-hydroxyacyl-CoA dehydratase (3-hydroxybutanoyl-CoA) | (S)-3-Hydroxybutanoyl-CoA <=> Crotonoyl-CoA + H2O | cytosol | 4.2.1.150, 4.2.1.17, 4.2.1.55 | ECIAI1_4039 or ECIAI1_2418 | -
ACOAD2f: acyl-CoA dehydrogenase (hexanoyl-CoA) | FAD + Hexanoyl-CoA (n-C6:0CoA) <=> Trans-Hex-2-enoyl-CoA + FADH2 | cytosol | 1.3.99.3 | ECIAI1_0261 | -
ECOAH2: _3-hydroxyacyl-CoA dehydratase (3-hydroxyhexanoyl-CoA) | (S)-3-Hydroxyhexanoyl-CoA <=> Trans-Hex-2-enoyl-CoA + H2O | cytosol | 4.2.1.17, 4.2.1.74 | ECIAI1_4039 or ECIAI1_2418 | -
ACOAD3f: acyl-CoA dehydrogenase (octanoyl-CoA) | FAD + Octanoyl-CoA (n-C8:0CoA) <=> Trans-Oct-2-enoyl-CoA + FADH2 | cytosol | 1.3.3.6, 1.3.8.7, 1.3.8.8 | ECIAI1_0261 | -
ECOAH3: _3-hydroxyacyl-CoA dehydratase (3-hydroxyoctanoyl-CoA) | (S)-3-Hydroxyoctanoyl-CoA <=> Trans-Oct-2-enoyl-CoA + H2O | cytosol | 4.2.1.17, 4.2.1.74 | ECIAI1_4039 or ECIAI1_2418 | -
ACOAD4f: acyl-CoA dehydrogenase (decanoyl-CoA) | Decanoyl-CoA (n-C10:0CoA) + FAD <=> Trans-Dec-2-enoyl-CoA + FADH2 | cytosol | 1.3.99.3 | ECIAI1_0261 | -
ECOAH4: _3-hydroxyacyl-CoA dehydratase (3-hydroxydecanoyl-CoA) | (S)-3-Hydroxydecanoyl-CoA <=> Trans-Dec-2-enoyl-CoA + H2O | cytosol | 4.2.1.17, 4.2.1.74 | ECIAI1_4039 or ECIAI1_2418 | -
ACOAD5f: acyl-CoA dehydrogenase (dodecanoyl-CoA) | FAD + Dodecanoyl-CoA (n-C12:0CoA) <=> FADH2 + Trans-Dodec-2-enoyl-CoA | cytosol | 1.3.3.6, 1.3.8.7, 1.3.8.8 | ECIAI1_0261 | -
ECOAH5: _3-hydroxyacyl-CoA dehydratase (3-hydroxydodecanoyl-CoA) | (S)-3-Hydroxydodecanoyl-CoA <=> H2O + Trans-Dodec-2-enoyl-CoA | cytosol | 4.2.1.17, 4.2.1.74 | ECIAI1_4039 or ECIAI1_2418 | -
ACOAD6f: acyl-CoA dehydrogenase (tetradecanoyl-CoA) | FAD + Tetradecanoyl-CoA (n-C14:0CoA) <=> Trans-Tetradec-2-enoyl-CoA + FADH2 | cytosol | 1.3.3.6, 1.3.8.7, 1.3.8.8 | ECIAI1_0261 | -
ECOAH6: _3-hydroxyacyl-CoA dehydratase (3-hydroxytetradecanoyl-CoA) | (S)-3-Hydroxytetradecanoyl-CoA <=> Trans-Tetradec-2-enoyl-CoA + H2O | cytosol | 4.2.1.17, 4.2.1.74 | ECIAI1_4039 or ECIAI1_2418 | -
CTECOAI6: 3-cis-2-trans-enoyl-CoA isomerase | Tetradecenoyl-CoA (n-C14:1CoA) <=> Trans-Tetradec-2-enoyl-CoA | cytosol | 5.3.3.8 | ECIAI1_4039 | -
ACOAD8f: acyl-CoA dehydrogenase (octadecanoyl-CoA) | Stearoyl-CoA (n-C18:0CoA) + FAD <=> Trans-Octadec-2-enoyl-CoA + FADH2 | cytosol | - | ECIAI1_0261 | -
CTECOAI8: 3-cis-2-trans-enoyl-CoA isomerase | Octadecenoyl-CoA (n-C18:1CoA) <=> Trans-Octadec-2-enoyl-CoA | cytosol | 5.3.3.8 | ECIAI1_4039 | -
ECOAH8: 3-hydroxyacyl-CoA dehydratase (3-hydroxyoctadecanoyl-CoA) | (S)-3-Hydroxyoctadecanoyl-CoA <=> H2O + Trans-Octadec-2-enoyl-CoA | cytosol | 4.2.1.134, 4.2.1.17 | ECIAI1_4039 or ECIAI1_2418 | -
CTECOAI7: 3-cis-2-trans-enoyl-CoA isomerase | Hexadecenoyl-CoA (n-C16:1CoA) <=> Trans-Hexadec-2-enoyl-CoA | cytosol | 5.3.3.8 | ECIAI1_4039 | -
ECOAH7: _3-hydroxyacyl-CoA dehydratase (3-hydroxyhexadecanoyl-CoA) | (S)-3-Hydroxyhexadecanoyl-CoA <=> Trans-Hexadec-2-enoyl-CoA + H2O | cytosol | 4.2.1.17, 4.2.1.74 | ECIAI1_4039 or ECIAI1_2418 | -
ACOAD7f: acyl-CoA dehydrogenase (hexadecanoyl-CoA) | Palmitoyl-CoA (n-C16:0CoA) + FAD <=> Trans-Hexadec-2-enoyl-CoA + FADH2 | cytosol | 1.3.3.6, 1.3.8.7, 1.3.8.8 | ECIAI1_0261 | -
ACACT1r: acetyl-CoA C-acetyltransferase | 2 Acetyl-CoA <=> Acetoacetyl-CoA + CoA | cytosol | 2.3.1.9 | ECIAI1_2419 or ECIAI1_4038 | -
HACD1: _3-hydroxyacyl-CoA dehydrogenase (acetoacetyl-CoA) | Acetoacetyl-CoA + NADH + H+ <=> (S)-3-Hydroxybutanoyl-CoA + NAD+ | cytosol | 1.1.1.35 | ECIAI1_4039 or ECIAI1_2418 | -
HACD1i: 3 hydroxyacyl CoA dehydrogenase acetoacetyl CoA | (S)-3-Hydroxybutanoyl-CoA + NAD+ => Acetoacetyl-CoA + NADH + H+ | cytosol | 1.1.1.35 | ECIAI1_4039 or ECIAI1_2418 | -
ACACT2r: acetyl-CoA C-acyltransferase (butanoyl-CoA) (r) | Butanoyl-CoA + Acetyl-CoA <=> CoA + 3-Oxohexanoyl-CoA | cytosol | 2.3.1.16, 2.3.1.9 | ECIAI1_2419 or ECIAI1_4038 | -
HACD2: _3-hydroxyacyl-CoA dehydrogenase (3-oxohexanoyl-CoA) | NADH + 3-Oxohexanoyl-CoA + H+ <=> (S)-3-Hydroxyhexanoyl-CoA + NAD+ | cytosol | 1.1.1.211, 1.1.1.35 | ECIAI1_4039 or ECIAI1_2418 | -
HACD2i: 3 hydroxyacyl CoA dehydrogenase 3 oxohexanoyl CoA | (S)-3-Hydroxyhexanoyl-CoA + NAD+ => NADH + 3-Oxohexanoyl-CoA + H+ | cytosol | 1.1.1.211, 1.1.1.35 | ECIAI1_4039 or ECIAI1_2418 | -
ACACT3r: acetyl-CoA C-acyltransferase (hexanoyl-CoA) (r) | Hexanoyl-CoA (n-C6:0CoA) + Acetyl-CoA <=> CoA + 3-Oxooctanoyl-CoA | cytosol | 2.3.1.9 | ECIAI1_2419 or ECIAI1_4038 | -
HACD3: _3-hydroxyacyl-CoA dehydrogenase (3-oxooctanoyl-CoA) | NADH + 3-Oxooctanoyl-CoA + H+ <=> (S)-3-Hydroxyoctanoyl-CoA + NAD+ | cytosol | 1.1.1.211, 1.1.1.35 | ECIAI1_4039 or ECIAI1_2418 | -
HACD3i: 3 hydroxyacyl CoA dehydrogenase 3 oxooctanoyl CoA | (S)-3-Hydroxyoctanoyl-CoA + NAD+ => NADH + 3-Oxooctanoyl-CoA + H+ | cytosol | 1.1.1.211, 1.1.1.35 | ECIAI1_2418 or ECIAI1_4039 | -
ACACT4r: acetyl-CoA C-acyltransferase (octanoyl-CoA) (r) | Acetyl-CoA + Octanoyl-CoA (n-C8:0CoA) <=> 3-Oxodecanoyl-CoA + CoA | cytosol | 2.3.1.16, 2.3.1.9 | ECIAI1_2419 or ECIAI1_4038 | -
HACD4: _3-hydroxyacyl-CoA dehydrogenase (3-oxodecanoyl-CoA) | 3-Oxodecanoyl-CoA + NADH + H+ <=> (S)-3-Hydroxydecanoyl-CoA + NAD+ | cytosol | 1.1.1.211, 1.1.1.35 | ECIAI1_4039 or ECIAI1_2418 | -
HACD4i: 3 hydroxyacyl CoA dehydrogenase 3 oxodecanoyl CoA | (S)-3-Hydroxydecanoyl-CoA + NAD+ => 3-Oxodecanoyl-CoA + NADH + H+ | cytosol | 1.1.1.211, 1.1.1.35 | ECIAI1_4039 or ECIAI1_2418 | -
ACACT5r: acetyl-CoA C-acyltransferase (decanoyl-CoA) (r) | Acetyl-CoA + Decanoyl-CoA (n-C10:0CoA) <=> 3-Oxododecanoyl-CoA + CoA | cytosol | 2.3.1.9 | ECIAI1_2419 or ECIAI1_4038 | -
HACD5: _3-hydroxyacyl-CoA dehydrogenase (3-oxododecanoyl-CoA) | 3-Oxododecanoyl-CoA + NADH + H+ <=> (S)-3-Hydroxydodecanoyl-CoA + NAD+ | cytosol | 1.1.1.211, 1.1.1.35 | ECIAI1_4039 or ECIAI1_2418 | -
HACD5i: 3 hydroxyacyl CoA dehydrogenase 3 oxododecanoyl CoA | (S)-3-Hydroxydodecanoyl-CoA + NAD+ => 3-Oxododecanoyl-CoA + NADH + H+ | cytosol | 1.1.1.211, 1.1.1.35 | ECIAI1_4039 or ECIAI1_2418 | -
ACACT6r: acetyl-CoA C-acyltransferase (dodecanoyl-CoA) (r) | Dodecanoyl-CoA (n-C12:0CoA) + Acetyl-CoA <=> 3-Oxotetradecanoyl-CoA + CoA | cytosol | 2.3.1.16, 2.3.1.9 | ECIAI1_2419 or ECIAI1_4038 | -
HACD6: _3-hydroxyacyl-CoA dehydrogenase (3-oxotetradecanoyl-CoA) | NADH + H+ + 3-Oxotetradecanoyl-CoA <=> (S)-3-Hydroxytetradecanoyl-CoA + NAD+ | cytosol | 1.1.1.211, 1.1.1.35 | ECIAI1_4039 or ECIAI1_2418 | -
HACD6i: 3 hydroxyacyl CoA dehydrogenase 3 oxotetradecanoyl CoA | (S)-3-Hydroxytetradecanoyl-CoA + NAD+ => NADH + H+ + 3-Oxotetradecanoyl-CoA | cytosol | 1.1.1.211, 1.1.1.35 | ECIAI1_4039 or ECIAI1_2418 | -
ACACT7r: acetyl-CoA C-acyltransferase (tetradecanoyl-CoA) (r) | Acetyl-CoA + Tetradecanoyl-CoA (n-C14:0CoA) <=> 3-Oxohexadecanoyl-CoA + CoA | cytosol | 2.3.1.155, 2.3.1.16, 2.3.1.9 | ECIAI1_2419 or ECIAI1_4038 | -
HACD7: _3-hydroxyacyl-CoA dehydrogenase (3-oxohexadecanoyl-CoA) | NADH + H+ + 3-Oxohexadecanoyl-CoA <=> (S)-3-Hydroxyhexadecanoyl-CoA + NAD+ | cytosol | 1.1.1.211, 1.1.1.35 | ECIAI1_4039 or ECIAI1_2418 | -
HACD7i: 3 hydroxyacyl CoA dehydrogenase 3 oxohexadecanoyl CoA | (S)-3-Hydroxyhexadecanoyl-CoA + NAD+ => NADH + H+ + 3-Oxohexadecanoyl-CoA | cytosol | 1.1.1.211, 1.1.1.35 | ECIAI1_4039 or ECIAI1_2418 | -
ACCOAC: acetyl-CoA carboxylase | Acetyl-CoA + ATP C10H12N5O13P3 + Bicarbonate => Malonyl CoA C24H33N7O19P3S + Phosphate + ADP C10H12N5O10P2 + H+ | cytosol | 6.4.1.2 | ECIAI1_0185 and ECIAI1_2393 and ECIAI1_3398 and ECIAI1_3399 | -
MCOATA: Malonyl-CoA-ACP transacylase | ACP + Malonyl CoA C24H33N7O19P3S <=> Malonyl-[acyl-carrier protein] + CoA | cytosol | 2.3.1.-, 2.3.1.0, 2.3.1.39 | ECIAI1_1129 and ECIAI1_1127 | -
KAS14: beta-ketoacyl-ACP synthase | Acetyl-ACP + Malonyl-[acyl-carrier protein] + H+ => ACP + CO2 + Acetoacetyl-ACP | cytosol | 2.3.1.-, 2.3.1.179, 2.3.1.180 | ECIAI1_2400 or ECIAI1_1130 | -
ACOATA: Acetyl-CoA ACP transacylase | ACP + Acetyl-CoA <=> CoA + Acetyl-ACP | cytosol | 2.3.1.-, 2.3.1.179, 2.3.1.180 | ECIAI1_1129 and ECIAI1_1126 | -
KAS15: beta-ketoacyl-ACP synthase (2) | Malonyl-[acyl-carrier protein] + H+ + Acetyl-CoA => CO2 + Acetoacetyl-ACP + CoA | cytosol | 2.3.1.180 | ECIAI1_1126 | -
MACPD: Malonyl-ACP decarboxylase | Malonyl-[acyl-carrier protein] + H+ => Acetyl-ACP + CO2 | cytosol | 2.3.1, 4.1.1.87 | ECIAI1_2400 | -
ACACT8r: acetyl-CoA acyltransferase (hexadecanoyl-CoA), (r) | CoA + 3oodcoa <=> Acetyl-CoA + Palmitoyl-CoA (n-C16:0CoA) | cytosol | - | ECIAI1_2419 or ECIAI1_4038 | -
HACD8: 3-hydroxyacyl-CoA dehydrogenase (3-oxooctadecanoyl-CoA), peroxisomal | H+ + 3oodcoa + NADH <=> (S)-3-Hydroxyoctadecanoyl-CoA + NAD+ | cytosol | 1.1.1.35 | ECIAI1_4039 or ECIAI1_2418 | -
HACD8i: 3 hydroxyacyl CoA dehydrogenase 3 oxooctadecanoyl CoA | (S)-3-Hydroxyoctadecanoyl-CoA + NAD+ => H+ + 3oodcoa + NADH | cytosol | 1.1.1.35 | ECIAI1_4039 or ECIAI1_2418 | -